Histidine Metabolism in Achromobacter
Subsystem of Fig3A_workspace (cristalzucsd/Achromobacter_xylosoxidans), a genome-scale metabolic model of Achromobacter. It holds 14 reactions and 18 genes.

- Alpha-D-Ribose 5-phosphate + ATP ⇌ H+ + 5-Phospho-alpha-D-ribose 1-diphosphate + AMP in the cytosol. Phosphoribosylpyrophosphate synthetase (EC 2.7.6.1), encoded by 222.273.peg.5323.
- ATP + 5-Phospho-alpha-D-ribose 1-diphosphate → 1-(5-Phosphoribosyl)-ATP + Diphosphate in the cytosol. ATP phosphoribosyltransferase (EC 2.4.2.17), encoded by 222.273.peg.221 and 222.273.peg.2111.
- 1-(5-Phosphoribosyl)-ATP + H2O → 1-(5-Phosphoribosyl)-AMP + H+ + Diphosphate in the cytosol. Phosphoribosyl-ATP pyrophosphatase (EC 3.6.1.31), encoded by 222.273.peg.213.
- 1-(5-Phosphoribosyl)-AMP + H2O → 1-(5-Phosphoribosyl)-5-[(5-phosphoribosylamino)methylideneamino]imidazole-4-carboxamide in the cytosol. Phosphoribosyl-AMP cyclohydrolase (EC 3.5.4.19), encoded by 222.273.peg.214.
- 1-(5-Phosphoribosyl)-5-[(5-phosphoribosylamino)methylideneamino]imidazole-4-carboxamide ⇌ 5-[(5-phospho-1-deoxyribulos-1-ylamino)methylideneamino]-1-(5-phosphoribosyl)imidazole-4-carboxamide in the cytosol. 1-(5-phosphoribosyl)-5-[(5-phosphoribosylamino)methylideneamino)imidazole-4-carboxamide isomerase (EC 5.3.1.16), encoded by 222.273.peg.216.
- L-Glutamine + 5-[(5-phospho-1-deoxyribulos-1-ylamino)methylideneamino]-1-(5-phosphoribosyl)imidazole-4-carboxamide → H+ + 5-Amino-1-(5-Phospho-D-ribosyl)imidazole-4-carboxamide + D-erythro-1-(Imidazol-4-yl)glycerol 3-phosphate + L-Glutamate in the cytosol. Imidazole-glycerol-3-phosphate synthase (EC 2.4.2.-, 4.1.3.-, 4.3.2.), encoded by 222.273.peg.217 and 222.273.peg.215.
- D-erythro-1-(Imidazol-4-yl)glycerol 3-phosphate → 3-(Imidazol-4-yl)-2-oxopropyl phosphate + H2O in the cytosol. Imidazoleglycerol-phosphate dehydratase (EC 4.2.1.19), encoded by 222.273.peg.218.
- L-Glutamate + 3-(Imidazol-4-yl)-2-oxopropyl phosphate → 2-Oxoglutarate + L-Histidinol phosphate in the cytosol. Histidinol-phosphate transaminase (EC 2.6.1.9), encoded by 222.273.peg.219 or 222.273.peg.2106.
- L-Histidinol phosphate + H2O → Phosphate + L-Histidinol in the cytosol. Histidinol-phosphatase (EC 3.1.3.15), encoded by 222.273.peg.963 or 222.273.peg.6045.
- 2 NAD+ + H2O + L-Histidinol → 3 H+ + L-Histidine + 2 NADH in the cytosol. Histidinol dehydrogenase (EC 1.1.1.23), encoded by 222.273.peg.220.
- L-Histidine → Ammonium + Urocanate in the cytosol. Histidase r (EC 4.3.1.3), encoded by 222.273.peg.320.
- H2O + Urocanate → 4-Imidazolone-5-propanoate in the cytosol. Urocanase (EC 4.2.1.49), encoded by 222.273.peg.318.
- H2O + 4-Imidazolone-5-propanoate → N-Formimino-L-glutamate in the cytosol. 4 Imidazolone 5 propanoate propionase, encoded by 222.273.peg.322.
- H2O + N-Formimino-L-glutamate → L-Glutamate + Formamide in the cytosol. N Formimino L glutamate formiminohydrolase, encoded by 222.273.peg.2693.

Genes: 222.273.peg.221, 222.273.peg.2111, 222.273.peg.220, 222.273.peg.218, 222.273.peg.5323, 222.273.peg.213, 222.273.peg.216, 222.273.peg.214, 222.273.peg.219, 222.273.peg.2106, 222.273.peg.217, 222.273.peg.215, 222.273.peg.963, 222.273.peg.6045, 222.273.peg.320, 222.273.peg.318, 222.273.peg.322, 222.273.peg.2693